A KEGG organism pathway
Organism: Corynebacterium glutamicum R (Prokaryotes > Bacteria > Actinomycetota > Corynebacterium) (part 6 of 6)
Genes are placed on KEGG's reference pathway by orthology. The organism may not use every step.

Further reactions:
* Maltose <=> alpha,alpha-Trehalose (R01557, EC 5.4.99.16). Catalysed by maltose alpha-D-glucosyltransferase / alpha-amylase: cgR_2175.
* Maltose <=> D-Glucose. Amylose + n D-Glucose <=> n Maltose (R05196, EC 2.4.1.25). Catalysed by 4-alpha-glucanotransferase: cgR_2169.
* Maltose <=> alpha-Maltose 1-phosphate. ATP + Maltose <=> ADP + alpha-Maltose 1-phosphate (R09945, EC 2.7.1.175). Catalysed by maltokinase: cgR_2176.
* 4a-Hydroxytetrahydrobiopterin <=> Dihydrobiopterin. 4a-Hydroxytetrahydrobiopterin <=> Dihydrobiopterin + H2O (R04734, EC 4.2.1.96). Catalysed by 4a-hydroxytetrahydrobiopterin dehydratase: cgR_0567.
* Tetrahydrobiopterin <=> 7,8-Dihydrobiopterin. Tetrahydrobiopterin + NADP+ <=> 7,8-Dihydrobiopterin + NADPH + H+ (R11765, EC 1.5.1.3). Catalysed by dihydrofolate reductase: cgR_0958.
* Naringenin <=> Naringenin 7-O-beta-D-glucoside. Naringenin 7-O-beta-D-glucoside + H2O <=> Naringenin + beta-D-Glucose (R13081, EC 3.2.1.21). Catalysed by beta-glucosidase: cgR_0402.
* (S)-4-Hydroxymandelonitrile <=> Dhurrin. Dhurrin + H2O <=> (S)-4-Hydroxymandelonitrile + beta-D-Glucose (R10035, EC 3.2.1.21). Catalysed by beta-glucosidase: cgR_0402.
* Galactosylceramide <=> GM4. Galactosylceramide + N-Acetylneuraminate <=> GM4 + H2O (R04018, EC 3.2.1.18). Catalysed by sialidase-1: cgR_1608.
* Reduced FMN <=> FMN. Reduced FMN + NADP+ <=> FMN + NADPH + H+ (R05706, EC 1.5.1.38). Catalysed by FMN reductase: cgR_1691.
* Trimethylamine <=> Trimethylamine N-oxide. Trimethylamine + NADPH + H+ + Oxygen <=> Trimethylamine N-oxide + NADP+ + H2O (R05623, EC 1.14.13.148). Catalysed by trimethylamine monooxygenase: cgR_1225.
* 5-Oxoproline <=> L-Glutamate. ATP + 5-Oxoproline + 2 H2O <=> ADP + Orthophosphate + L-Glutamate (R00251, EC 3.5.2.9). Catalysed by 5-oxoprolinase (ATP-hydrolysing) subunit A: cgR_1095.
* Propanoate <=> Propanoyl phosphate. ATP + Propanoate <=> ADP + Propanoyl phosphate (R01353, EC 2.7.2.1). Catalysed by acetate kinase: cgR_2655.
* D-Tagatose 6-phosphate <=> D-Tagatose 1,6-bisphosphate. D-Tagatose 6-phosphate + ATP <=> D-Tagatose 1,6-bisphosphate + ADP (R03236, EC 2.7.1.11). Catalysed by ATP-dependent phosphofructokinase / diphosphate-dependent phosphofructokinase: cgR_1327.
* myo-Inositol 4-phosphate <=> myo-Inositol. myo-Inositol 4-phosphate + H2O <=> myo-Inositol + Orthophosphate (R01186, EC 3.1.3.25). Catalysed by myo-inositol-1(or 4)-monophosphatase: cgR_1738, cgR_1979.
* 4-Aminobutyraldehyde <=> 4-Aminobutanoate. 4-Aminobutyraldehyde + NADP+ + H2O <=> 4-Aminobutanoate + NADPH + H+ (R01986, EC 1.2.1.3). Catalysed by aldehyde dehydrogenase (NAD+): cgR_0659, cgR_2330, cgR_2572.
* 4-Aminobutyraldehyde <=> 4-Aminobutanoate. 4-Aminobutyraldehyde + NAD+ + H2O <=> 4-Aminobutanoate + NADH + H+ (R02549, EC 1.2.1.3). Catalysed by aldehyde dehydrogenase (NAD+): cgR_0659, cgR_2330, cgR_2572.
* 3,4-Dihydroxymandelaldehyde <=> 3,4-Dihydroxyphenylethyleneglycol. 3,4-Dihydroxyphenylethyleneglycol + NAD+ <=> 3,4-Dihydroxymandelaldehyde + NADH + H+ (R04880, EC 1.1.1.1). Catalysed by alcohol dehydrogenase, propanol-preferring: cgR_2695.
* Creatinine <=> N-Methylhydantoin. Creatinine + H2O <=> N-Methylhydantoin + Ammonia (R02922, EC 3.5.4.21). Catalysed by cytosine/creatinine deaminase: cgR_0096.
* L-Glutamate 5-semialdehyde <=> L-Glutamate. L-Glutamate 5-semialdehyde + NAD+ + H2O <=> L-Glutamate + NADH + H+ (R00245, EC 1.2.1.88). Catalysed by RHH-type transcriptional regulator, proline utilization regulon repressor / proline dehydrogenase / delta 1-pyrroline-5-carboxylate dehydrogenase: cgR_0173.
* 3'-Phosphoadenylyl sulfate <=> Adenylyl sulfate. 3'-Phosphoadenylyl sulfate + H2O <=> Adenylyl sulfate + Orthophosphate (R00508, EC 3.1.3.7). Catalysed by 3'(2'), 5'-bisphosphate nucleotidase: cgR_0960; bifunctional oligoribonuclease and PAP phosphatase NrnA: cgR_1812.
* UDP-L-arabinose <=> UDP-L-arabinofuranose (R09009, EC 5.4.99.9). Catalysed by UDP-galactopyranose mutase: cgR_2776.
* Raffinose <=> Melibiose. Raffinose + H2O <=> Melibiose + D-Fructose (R02410, EC 3.2.1.26). Catalysed by beta-fructofuranosidase: cgR_1200, cgR_2548.
* Stachyose <=> D-Gal alpha 1->6D-Gal alpha 1->6D-Glucose. Stachyose + H2O <=> D-Gal alpha 1->6D-Gal alpha 1->6D-Glucose + D-Fructose (R03635, EC 3.2.1.26). Catalysed by beta-fructofuranosidase: cgR_1200, cgR_2548.
* sn-Glycerol 3-phosphate <=> Glycerol. sn-Glycerol 3-phosphate + H2O <=> Glycerol + Orthophosphate (R00841, EC 3.1.3.21). Catalysed by glycerol-1-phosphatase: cgR_1471.
* sn-Glycerol 3-phosphate <=> Glycerone phosphate. sn-Glycerol 3-phosphate + NAD+ <=> Glycerone phosphate + NADH + H+ (R00842, EC 1.1.1.94). Catalysed by glycerol-3-phosphate dehydrogenase (NAD(P)+): cgR_1394.
* sn-Glycerol 3-phosphate <=> Glycerone phosphate. sn-Glycerol 3-phosphate + NADP+ <=> Glycerone phosphate + NADPH + H+ (R00844, EC 1.1.1.94). Catalysed by glycerol-3-phosphate dehydrogenase (NAD(P)+): cgR_1394.
* sn-Glycerol 3-phosphate <=> Glycerol. ATP + Glycerol <=> ADP + sn-Glycerol 3-phosphate (R00847, EC 2.7.1.30). Catalysed by glycerol kinase: cgR_2778.
* sn-Glycerol 3-phosphate <=> Glycerone phosphate. sn-Glycerol 3-phosphate + FAD <=> Glycerone phosphate + FADH2 (R00848, EC 1.1.5.3). Catalysed by glycerol-3-phosphate dehydrogenase: cgR_1693.
* N-Acetyl-D-glucosamine 6-phosphate <=> D-Glucosamine 6-phosphate. N-Acetyl-D-glucosamine 6-phosphate + H2O <=> D-Glucosamine 6-phosphate + Acetate (R02059, EC 3.5.1.25). Catalysed by N-acetylglucosamine-6-phosphate deacetylase: cgR_2550.
* N-Acetyl-D-glucosamine 6-phosphate <=> N-Acetyl-D-mannosamine 6-phosphate (R02087, EC 5.1.3.9). Catalysed by N-acylglucosamine-6-phosphate 2-epimerase: cgR_2553.
* CDP-diacylglycerol <=> Phosphatidylglycerophosphate. CDP-diacylglycerol + sn-Glycerol 3-phosphate <=> CMP + Phosphatidylglycerophosphate (R01801, EC 2.7.8.5). Catalysed by CDP-diacylglycerol---glycerol-3-phosphate 3-phosphatidyltransferase: cgR_1714, cgR_1794.
* Cardiolipin <=> Phosphatidylglycerol. 2 Phosphatidylglycerol <=> Cardiolipin + Glycerol (R07390, EC 2.7.8.-). Catalysed by cardiolipin synthase A/B: cgR_2645.
* D-Glucose 6-phosphate <=> D-Glucose. ATP + D-Glucose <=> ADP + D-Glucose 6-phosphate (R00299, EC 2.7.1.2). Catalysed by glucokinase: cgR_2067, cgR_2552.
* D-Glucose 6-phosphate <=> D-Fructose 6-phosphate (R00771, EC 5.3.1.9). Catalysed by glucose-6-phosphate isomerase: cgR_0966.
* D-Glucose 6-phosphate <=> 1D-myo-Inositol 3-phosphate (R07324, EC 5.5.1.4). Catalysed by myo-inositol-1-phosphate synthase: cgR_2885.
* Glutathione <=> Cys-Gly. Glutathione + H2O <=> Cys-Gly + L-Glutamate (R00494, EC 3.4.19.13). Catalysed by gamma-glutamyltranspeptidase / glutathione hydrolase: cgR_1056.
* Cys-Gly <=> Glycine + L-Cysteine. Cys-Gly + H2O <=> L-Cysteine + Glycine (R00899, EC 3.4.11.1, 3.4.11.2). Catalysed by leucyl aminopeptidase: cgR_2085; aminopeptidase N: cgR_2321.
* Glutathione <=> (5-L-Glutamyl)-L-amino acid. Glutathione + L-Amino acid <=> Cys-Gly + (5-L-Glutamyl)-L-amino acid (R01262, EC 2.3.2.2). Catalysed by gamma-glutamyltranspeptidase / glutathione hydrolase: cgR_1056.
* R-S-Glutathione <=> R-S-Cysteinylglycine. R-S-Glutathione + H2O <=> R-S-Cysteinylglycine + L-Glutamate (R03916, EC 2.3.2.2). Catalysed by gamma-glutamyltranspeptidase / glutathione hydrolase: cgR_1056.
* R-S-Cysteinylglycine <=> S-Substituted L-cysteine. R-S-Cysteinylglycine + H2O <=> S-Substituted L-cysteine + Glycine (R04951, EC 3.4.11.1, 3.4.11.2). Catalysed by leucyl aminopeptidase: cgR_2085; aminopeptidase N: cgR_2321.
* Glutathione disulfide <=> Glutathione. Hydrogen peroxide + 2 Glutathione <=> Glutathione disulfide + 2 H2O (R00274, EC 1.11.1.9). Catalysed by glutathione peroxidase: cgR_2494.
* (R)-2,3-Dihydroxypropane-1-sulfonate <=> (2R)-3-Sulfolactate. (R)-2,3-Dihydroxypropane-1-sulfonate + 2 NAD+ + H2O <=> (2R)-3-Sulfolactate + 2 NADH + 2 H+ (R09545, EC 1.1.1.308). Catalysed by sulfopropanediol 3-dehydrogenase: cgR_0116.
* Nitroalkane <=> Nitrite. Ethylnitronate + Oxygen + Reduced FMN <=> Acetaldehyde + Nitrite + FMN + H2O (R00025, EC 1.13.12.16). Catalysed by nitronate monooxygenase: cgR_1037.
* 4-Hydroxy-2-oxoglutarate <=> Glyoxylate. 4-Hydroxy-2-oxoglutarate <=> Pyruvate + Glyoxylate (R00470, EC 4.1.3.42). Catalysed by 2-dehydro-3-deoxyphosphogluconate aldolase / (4S)-4-hydroxy-2-oxoglutarate aldolase: cgR_0207.
* L-Asparagine <=> L-Aspartate. L-Asparagine + H2O <=> L-Aspartate + Ammonia (R00485, EC 3.5.1.1). Catalysed by L-asparaginase: cgR_2025.
* L-Asparagine <=> L-Aspartate. ATP + L-Aspartate + L-Glutamine + H2O <=> AMP + Diphosphate + L-Asparagine + L-Glutamate (R00578, EC 6.3.5.4). Catalysed by asparagine synthase (glutamine-hydrolysing): cgR_2077.
* ITP <=> IMP. ITP + H2O <=> IMP + Diphosphate (R00720, EC 3.6.1.66). Catalysed by XTP/dITP diphosphohydrolase: cgR_2413.
* ITP <=> IDP. ATP + IDP <=> ADP + ITP (R00722, EC 2.7.4.6). Catalysed by nucleoside-diphosphate kinase: cgR_2252.
* Ethanol <=> Acetaldehyde. Ethanol + NADP+ <=> Acetaldehyde + NADPH + H+ (R00746, EC 1.1.1.2). Catalysed by alcohol dehydrogenase (NADP+): cgR_0413.
* Ethanol <=> Acetaldehyde. Ethanol + NAD+ <=> Acetaldehyde + NADH + H+ (R00754, EC 1.1.1.1). Catalysed by alcohol dehydrogenase, propanol-preferring: cgR_2695.
* Mannitol <=> D-Fructose. Mannitol + NAD+ <=> D-Fructose + NADH + H+ (R00868, EC 1.1.1.67). Catalysed by mannitol 2-dehydrogenase: cgR_0185.
* Dolichyl phosphate D-mannose <=> GDP-mannose + Dolichyl phosphate. GDP-mannose + Dolichyl phosphate <=> GDP + Dolichyl phosphate D-mannose (R01009, EC 2.4.1.83). Catalysed by dolichol-phosphate mannosyltransferase: cgR_1540.
* D-Ribose <=> D-Ribose 5-phosphate. ATP + D-Ribose <=> ADP + D-Ribose 5-phosphate (R01051, EC 2.7.1.15). Catalysed by ribokinase: cgR_1431, cgR_2206.
* O-Acetyl-L-homoserine <=> L-Homocysteine. O-Acetyl-L-homoserine + Hydrogen sulfide <=> L-Homocysteine + Acetate (R01287, EC 2.5.1.49). Catalysed by O-acetylhomoserine (thiol)-lyase: cgR_0775.
* 5-Methylcytosine <=> Thymine. 5-Methylcytosine + H2O <=> Thymine + Ammonia (R01411, EC 3.5.4.1). Catalysed by cytosine/creatinine deaminase: cgR_0096.
* Cob(I)alamin <=> Cobamide coenzyme. ATP + Cob(I)alamin <=> Triphosphate + Cobamide coenzyme (R01492, EC 2.5.1.17). Catalysed by cob(I)alamin adenosyltransferase: cgR_2463.
* Deoxycytidine <=> dCMP. dCMP + H2O <=> Deoxycytidine + Orthophosphate (R01664, EC 3.1.3.5). Catalysed by 5'-nucleotidase: cgR_0026, cgR_0412; 5'-nucleotidase: cgR_2128.
* (R)-S-Lactoylglutathione <=> (R)-Lactate. (R)-S-Lactoylglutathione + H2O <=> Glutathione + (R)-Lactate (R01736, EC 3.1.2.6). Catalysed by hydroxyacylglutathione hydrolase: cgR_0071, cgR_1385, cgR_1695.
* O-Acetyl-L-homoserine <=> L-Homoserine. Acetyl-CoA + L-Homoserine <=> CoA + O-Acetyl-L-homoserine (R01776, EC 2.3.1.31). Catalysed by homoserine O-acetyltransferase/O-succinyltransferase: cgR_0774, cgR_0954.
* Quinate <=> 3-Dehydroquinate. Quinate + NAD+ <=> 3-Dehydroquinate + NADH + H+ (R01872, EC 1.1.1.24). Catalysed by quinate/shikimate dehydrogenase (NAD+): cgR_0495.
* O-Acetyl-L-homoserine <=> L-Homocysteine. O-Acetyl-L-homoserine + Thiosulfate + Thioredoxin + H+ <=> L-Homocysteine + Sulfite + Thioredoxin disulfide + Acetate (R02026). Catalysed by cystathionine gamma-synthase: cgR_2348; O-acetylhomoserine (thiol)-lyase: cgR_0775.
* Imidazole-4-acetaldehyde <=> Imidazole-4-acetate. Imidazole-4-acetaldehyde + NAD+ + H2O <=> Imidazole-4-acetate + NADH + H+ (R04065, EC 1.2.1.3). Catalysed by aldehyde dehydrogenase (NAD+): cgR_0659, cgR_2330, cgR_2572.
* Nicotinamide-beta-riboside <=> Nicotinamide D-ribonucleotide. Nicotinamide D-ribonucleotide + H2O <=> Nicotinamide-beta-riboside + Orthophosphate (R02323, EC 3.1.3.5). Catalysed by 5'-nucleotidase: cgR_0026, cgR_0412; 5'-nucleotidase: cgR_2128.
* Nicotinamide D-ribonucleotide <=> NAD+. NAD+ + H2O <=> AMP + Nicotinamide D-ribonucleotide (R00103, EC 3.6.1.22). Catalysed by NAD+ diphosphatase: cgR_0887.
* Nicotinamide D-ribonucleotide <=> NAD+. ATP + Nicotinamide D-ribonucleotide <=> Diphosphate + NAD+ (R00137, EC 2.7.7.18). Catalysed by nicotinate-nucleotide adenylyltransferase: cgR_2235.
* Nicotinamide D-ribonucleotide <=> Nicotinate D-ribonucleotide. Nicotinamide D-ribonucleotide + H2O <=> Nicotinate D-ribonucleotide + Ammonia (R02322, EC 3.5.1.42). Catalysed by nicotinamide-nucleotide amidase: cgR_1793.
* 2-Dehydro-3-deoxy-L-rhamnonate <=> 2,4-Diketo-3-deoxy-L-fuconate. 2-Dehydro-3-deoxy-L-rhamnonate + NAD+ <=> 2,4-Diketo-3-deoxy-L-fuconate + NADH + H+ (R11339, EC 1.1.1.401). Catalysed by 2-dehydro-3-deoxy-L-rhamnonate dehydrogenase (NAD+): cgR_2332.
* Deoxycytidine <=> Deoxyuridine. Deoxycytidine + H2O <=> Deoxyuridine + Ammonia (R02485, EC 3.5.4.5). Catalysed by cytidine deaminase: cgR_0911.
* Deoxyuridine <=> dUMP. dUMP + H2O <=> Deoxyuridine + Orthophosphate (R02102, EC 3.1.3.5). Catalysed by 5'-nucleotidase: cgR_0026, cgR_0412; 5'-nucleotidase: cgR_2128.
* beta-D-Fructose 6-phosphate <=> alpha-D-Glucose 6-phosphate. alpha-D-Glucose 6-phosphate <=> beta-D-Fructose 6-phosphate (R02740, EC 5.3.1.9). Catalysed by glucose-6-phosphate isomerase: cgR_0966.
* 2-Deoxy-D-ribose 5-phosphate <=> D-Glyceraldehyde 3-phosphate. 2-Deoxy-D-ribose 5-phosphate <=> D-Glyceraldehyde 3-phosphate + Acetaldehyde (R01066, EC 4.1.2.4). Catalysed by deoxyribose-phosphate aldolase: cgR_0457.
* 2-Deoxy-D-ribose 5-phosphate <=> Deoxyribose. 2-Deoxy-D-ribose 5-phosphate + ADP <=> Deoxyribose + ATP (R02750, EC 2.7.1.15). Catalysed by ribokinase: cgR_1431, cgR_2206.
* 3-Oxoacyl-[acyl-carrier protein] <=> (3R)-3-Hydroxyacyl-[acyl-carrier protein]. (3R)-3-Hydroxyacyl-[acyl-carrier protein] + NADP+ <=> 3-Oxoacyl-[acyl-carrier protein] + NADPH + H+ (R02767, EC 1.1.1.100). Catalysed by 3-oxoacyl-[acyl-carrier protein] reductase: cgR_0838, cgR_2297.
* UDP-N-acetylmuramoyl-L-alanine <=> UDP-N-acetylmuramoyl-L-alanyl-D-glutamate. ATP + UDP-N-acetylmuramoyl-L-alanine + D-Glutamate <=> ADP + Orthophosphate + UDP-N-acetylmuramoyl-L-alanyl-D-glutamate (R02783, EC 6.3.2.9). Catalysed by UDP-N-acetylmuramoylalanine--D-glutamate ligase: cgR_2042.
* UDP-N-acetylmuramoyl-L-alanyl-gamma-D-glutamyl-L-lysine <=> UDPMurNAc(oyl-L-Ala-D-gamma-Glu-L-Lys-D-Ala-D-Ala). ATP + UDP-N-acetylmuramoyl-L-alanyl-gamma-D-glutamyl-L-lysine + D-Alanyl-D-alanine <=> ADP + Orthophosphate + UDPMurNAc(oyl-L-Ala-D-gamma-Glu-L-Lys-D-Ala-D-Ala) (R04573, EC 6.3.2.10). Catalysed by UDP-N-acetylmuramoyl-tripeptide--D-alanyl-D-alanine ligase: cgR_2044.
* UDPMurNAc(oyl-L-Ala-D-gamma-Glu-L-Lys-D-Ala-D-Ala) <=> MurAc(oyl-L-Ala-D-gamma-Glu-L-Lys-D-Ala-D-Ala)-diphospho-undecaprenol. UDPMurNAc(oyl-L-Ala-D-gamma-Glu-L-Lys-D-Ala-D-Ala) + di-trans,poly-cis-Undecaprenyl phosphate <=> UMP + MurAc(oyl-L-Ala-D-gamma-Glu-L-Lys-D-Ala-D-Ala)-diphospho-undecaprenol (R05629, EC 2.7.8.13). Catalysed by phospho-N-acetylmuramoyl-pentapeptide-transferase: cgR_2043.
* MurAc(oyl-L-Ala-D-gamma-Glu-L-Lys-D-Ala-D-Ala)-diphospho-undecaprenol <=> Undecaprenyl-diphospho-N-acetylmuramoyl-(N-acetylglucosamine)-L-alanyl-gamma-D-glutamyl-L-lysyl-D-alanyl-D-alanine. MurAc(oyl-L-Ala-D-gamma-Glu-L-Lys-D-Ala-D-Ala)-diphospho-undecaprenol + UDP-N-acetyl-alpha-D-glucosamine <=> Undecaprenyl-diphospho-N-acetylmuramoyl-(N-acetylglucosamine)-L-alanyl-gamma-D-glutamyl-L-lysyl-D-alanyl-D-alanine + UDP (R05662, EC 2.4.1.227). Catalysed by UDP-N-acetylglucosamine--N-acetylmuramyl-(pentapeptide) pyrophosphoryl-undecaprenol N-acetylglucosamine transferase: cgR_2040.
* Undecaprenyl-diphospho-N-acetylmuramoyl-(N-acetylglucosamine)-L-alanyl-gamma-D-glutamyl-L-lysyl-D-alanyl-D-alanine <=> Undecaprenyl-diphospho-N-acetylmuramoyl-(N-acetylglucosamine)-L-alanyl-D-isoglutaminyl-L-lysyl-D-alanyl-D-alanine. ATP + Undecaprenyl-diphospho-N-acetylmuramoyl-(N-acetylglucosamine)-L-alanyl-gamma-D-glutamyl-L-lysyl-D-alanyl-D-alanine + Ammonia <=> ADP + Orthophosphate + Undecaprenyl-diphospho-N-acetylmuramoyl-(N-acetylglucosamine)-L-alanyl-D-isoglutaminyl-L-lysyl-D-alanyl-D-alanine (R05030, EC 6.3.5.13). Catalysed by lipid II isoglutaminyl synthase (glutamine-hydrolysing): cgR_0320; lipid II isoglutaminyl synthase (glutamine-hydrolysing): cgR_0321.
* XTP <=> Xanthosine 5'-phosphate. XTP + H2O <=> Xanthosine 5'-phosphate + Diphosphate (R02720, EC 3.6.1.66). Catalysed by XTP/dITP diphosphohydrolase: cgR_2413.
* Pantetheine <=> Pantetheine 4'-phosphate. ATP + Pantetheine <=> ADP + Pantetheine 4'-phosphate (R02971, EC 2.7.1.33). Catalysed by type I pantothenate kinase: cgR_1086.
* 3-Mercaptolactate <=> Mercaptopyruvate. 3-Mercaptolactate + NAD+ <=> Mercaptopyruvate + NADH + H+ (R03104, EC 1.1.1.27). Catalysed by L-lactate dehydrogenase: cgR_2812.
* UDP-N-acetylmuramoyl-L-alanine <=> UDP-N-acetylmuramate. ATP + UDP-N-acetylmuramate + L-Alanine <=> ADP + Orthophosphate + UDP-N-acetylmuramoyl-L-alanine (R03193, EC 6.3.2.8). Catalysed by UDP-N-acetylmuramate--alanine ligase: cgR_2039.
* O-Acetyl-L-homoserine <=> L-Cystathionine. O-Acetyl-L-homoserine + L-Cysteine <=> L-Cystathionine + Acetate (R03217, EC 2.5.1.48). Catalysed by cystathionine gamma-synthase: cgR_2348.
* 4-Trimethylammoniobutanal <=> 4-Trimethylammoniobutanoate. 4-Trimethylammoniobutanal + NAD+ + H2O <=> 4-Trimethylammoniobutanoate + NADH + H+ (R03283, EC 1.2.1.3). Catalysed by aldehyde dehydrogenase (NAD+): cgR_0659, cgR_2330, cgR_2572.
* 2-Carboxy-2,5-dihydro-5-oxofuran-2-acetate <=> 3-Carboxy-cis,cis-muconate (R03307, EC 5.5.1.2). Catalysed by 3-carboxy-cis,cis-muconate cycloisomerase: cgR_1934, cgR_2278.
* 3-Carboxy-cis,cis-muconate <=> 3,4-Dihydroxybenzoate. 3,4-Dihydroxybenzoate + Oxygen <=> 3-Carboxy-cis,cis-muconate (R01631, EC 1.13.11.3). Catalysed by protocatechuate 3,4-dioxygenase, alpha subunit: cgR_2279; protocatechuate 3,4-dioxygenase, beta subunit: cgR_2280.
* 2-Carboxy-2,5-dihydro-5-oxofuran-2-acetate <=> 2-Oxo-2,3-dihydrofuran-5-acetate. 2-Carboxy-2,5-dihydro-5-oxofuran-2-acetate <=> 2-Oxo-2,3-dihydrofuran-5-acetate + CO2 (R03470, EC 4.1.1.44). Catalysed by 4-carboxymuconolactone decarboxylase: cgR_2277.
* Carbamate <=> Carbamoyl phosphate. ATP + Carbamate <=> ADP + Carbamoyl phosphate (R01395, EC 6.3.5.5). Catalysed by carbamoyl-phosphate synthase large subunit: cgR_1658; carbamoyl-phosphate synthase small subunit: cgR_1659.
* D-Allose 6-phosphate <=> D-Allulose 6-phosphate (R09030, EC 5.3.1.6). Catalysed by ribose 5-phosphate isomerase B: cgR_2318.
* L-Selenocysteine <=> L-Alanine + Hydrogen selenide. L-Selenocysteine + Reduced acceptor <=> Hydrogen selenide + L-Alanine + Acceptor (R03599, EC 4.4.1.16). Catalysed by cysteine desulfurase / selenocysteine lyase: cgR_1612.
* Phylloquinone <=> Phylloquinol. Phylloquinone + NADH + H+ <=> Phylloquinol + NAD+ (R03816, EC 1.6.5.2). Catalysed by NAD(P)H dehydrogenase (quinone): cgR_1436.
* Glutaminyl-tRNA <=> L-Glutamyl-tRNA(Gln). Glutaminyl-tRNA + L-Glutamate + Orthophosphate + ADP <=> L-Glutamyl-tRNA(Gln) + L-Glutamine + ATP + H2O (R03905, EC 6.3.5.7). Catalysed by aspartyl-tRNA(Asn)/glutamyl-tRNA(Gln) amidotransferase subunit A: cgR_1324, cgR_2856; aspartyl-tRNA(Asn)/glutamyl-tRNA(Gln) amidotransferase subunit B: cgR_1336; aspartyl-tRNA(Asn)/glutamyl-tRNA(Gln) amidotransferase subunit C: cgR_1323.
* 4-Hydroxyphenylethanol <=> 4-Hydroxyphenylacetaldehyde. 4-Hydroxyphenylethanol + NAD+ <=> 4-Hydroxyphenylacetaldehyde + NADH + H+ (R04304, EC 1.1.1.90). Catalysed by aryl-alcohol dehydrogenase: cgR_2329, cgR_2372.
* GM3 <=> Lactosylceramide. Lactosylceramide + N-Acetylneuraminate <=> GM3 + H2O (R03491, EC 3.2.1.18). Catalysed by sialidase-1: cgR_1608.
* Cortolone <=> Tetrahydrocortisone. Cortolone + NAD+ <=> Tetrahydrocortisone + NADH + H+ (R04831, EC 1.1.1.53). Catalysed by 3alpha(or 20beta)-hydroxysteroid dehydrogenase: cgR_2841.
* Cortol <=> Urocortisol. Cortol + NAD+ <=> Urocortisol + NADH + H+ (R04834, EC 1.1.1.53). Catalysed by 3alpha(or 20beta)-hydroxysteroid dehydrogenase: cgR_2841.
* Pregnanediol <=> Pregnanolone. Pregnanediol + NAD+ <=> Pregnanolone + NADH + H+ (R04847, EC 1.1.1.53). Catalysed by 3alpha(or 20beta)-hydroxysteroid dehydrogenase: cgR_2841.
* Phenylpropanoate <=> cis-3-(Carboxy-ethyl)-3,5-cyclo-hexadiene-1,2-diol. Phenylpropanoate + Oxygen + NADH + H+ <=> cis-3-(Carboxy-ethyl)-3,5-cyclo-hexadiene-1,2-diol + NAD+ (R06782, EC 1.14.12.19). Catalysed by 3-phenylpropionate/trans-cinnamate dioxygenase ferredoxin reductase component: cgR_0661, cgR_2611.
* 5-Hydroxyindoleacetaldehyde <=> 5-Hydroxyindoleacetate. 5-Hydroxyindoleacetaldehyde + NAD+ + H2O <=> 5-Hydroxyindoleacetate + H+ + NADH (R04903, EC 1.2.1.3). Catalysed by aldehyde dehydrogenase (NAD+): cgR_0659, cgR_2330, cgR_2572.
* L-Selenocysteine <=> L-Selenocystathionine. O-Phosphorylhomoserine + L-Selenocysteine <=> L-Selenocystathionine + Orthophosphate (R04944, EC 2.5.1.48). Catalysed by cystathionine gamma-synthase: cgR_2348.
* L-Selenocystathionine <=> Selenohomocysteine. L-Selenocystathionine + H2O <=> Selenohomocysteine + Ammonia + Pyruvate (R04941, EC 4.4.1.13). Catalysed by cysteine-S-conjugate beta-lyase: cgR_2181, cgR_2801.
* Selenohomocysteine <=> L-Selenomethionine. Selenohomocysteine + 5-Methyltetrahydropteroyltri-L-glutamate <=> L-Selenomethionine + Tetrahydropteroyltri-L-glutamate (R09365, EC 2.1.1.13, 2.1.1.14). Catalysed by 5-methyltetrahydrofolate--homocysteine methyltransferase: cgR_1567; 5-methyltetrahydropteroyltriglutamate--homocysteine methyltransferase: cgR_1223, cgR_2012.
* L-Selenomethionine <=> Selenomethionyl-tRNA(Met). ATP + L-Selenomethionine + tRNA(Met) <=> AMP + Diphosphate + Selenomethionyl-tRNA(Met) (R04773, EC 6.1.1.10). Catalysed by methionyl-tRNA synthetase: cgR_1006.
* L-Selenocysteine <=> L-Selenocystathionine. O-Succinyl-L-homoserine + L-Selenocysteine <=> L-Selenocystathionine + Succinate (R04946, EC 2.5.1.48). Catalysed by cystathionine gamma-synthase: cgR_2348.
* trans-3-Chloroacrylic acid <=> trans-3-Chloroallyl aldehyde. trans-3-Chloroallyl aldehyde + H2O <=> trans-3-Chloroacrylic acid + 2 H+ (R05237, EC 1.2.1.3). Catalysed by aldehyde dehydrogenase (NAD+): cgR_0659, cgR_2330, cgR_2572.
* trans-3-Chloroallyl aldehyde <=> trans-3-Chloro-2-propene-1-ol. trans-3-Chloro-2-propene-1-ol + NAD+ <=> trans-3-Chloroallyl aldehyde + NADH + H+ (R05233, EC 1.1.1.1). Catalysed by alcohol dehydrogenase, propanol-preferring: cgR_2695.
* cis-3-Chloroacrylic acid <=> cis-3-Chloroallyl aldehyde. cis-3-Chloroallyl aldehyde + H2O <=> cis-3-Chloroacrylic acid + 2 H+ (R05238, EC 1.2.1.3). Catalysed by aldehyde dehydrogenase (NAD+): cgR_0659, cgR_2330, cgR_2572.
* cis-3-Chloroallyl aldehyde <=> cis-3-Chloro-2-propene-1-ol. cis-3-Chloro-2-propene-1-ol + NAD+ <=> cis-3-Chloroallyl aldehyde + NADH + H+ (R05234, EC 1.1.1.1). Catalysed by alcohol dehydrogenase, propanol-preferring: cgR_2695.
* Chloroacetic acid <=> Chloroacetaldehyde. Chloroacetaldehyde + NAD+ + H2O <=> Chloroacetic acid + NADH + H+ (R05286, EC 1.2.1.3). Catalysed by aldehyde dehydrogenase (NAD+): cgR_0659, cgR_2330, cgR_2572.
* 2-Chloromaleylacetate <=> 2-Maleylacetate. 2-Chloromaleylacetate + NADH <=> 2-Maleylacetate + NAD+ + Cl- (R05355, EC 1.3.1.32). Catalysed by maleylacetate reductase: cgR_1241, cgR_2942.
* 4-Chlorocatechol <=> 5-Chloro-2-hydroxymuconic semialdehyde. 4-Chlorocatechol + Oxygen <=> 5-Chloro-2-hydroxymuconic semialdehyde (R05406, EC 1.13.11.2). Catalysed by catechol 2,3-dioxygenase: cgR_1972.
* (R)-Lipoate <=> Lipoyl-AMP. ATP + (R)-Lipoate <=> Diphosphate + Lipoyl-AMP (R07770, EC 6.3.1.20). Catalysed by lipoate---protein ligase: cgR_1157.
* 2-Fluorobenzoate <=> 2-Fluorocyclohexadiene-cis,cis-1,2-diol-1-carboxylate. 2-Fluorobenzoate + NADH + H+ + Oxygen <=> 2-Fluorocyclohexadiene-cis,cis-1,2-diol-1-carboxylate + NAD+ (R08100, EC 1.14.12.10). Catalysed by benzoate/toluate 1,2-dioxygenase subunit alpha: cgR_2285; benzoate/toluate 1,2-dioxygenase subunit beta: cgR_2286; benzoate/toluate 1,2-dioxygenase reductase component: cgR_2287.
* 3-Fluorobenzoate <=> 5-Fluorocyclohexadiene-cis,cis-1,2-diol-1-carboxylate. 3-Fluorobenzoate + NADH + H+ + Oxygen <=> 5-Fluorocyclohexadiene-cis,cis-1,2-diol-1-carboxylate + NAD+ (R08109, EC 1.14.12.10). Catalysed by benzoate/toluate 1,2-dioxygenase subunit alpha: cgR_2285; benzoate/toluate 1,2-dioxygenase subunit beta: cgR_2286; benzoate/toluate 1,2-dioxygenase reductase component: cgR_2287.
* 5-Fluorocyclohexadiene-cis,cis-1,2-diol-1-carboxylate <=> 4-Fluorocatechol. 5-Fluorocyclohexadiene-cis,cis-1,2-diol-1-carboxylate + NAD+ <=> 4-Fluorocatechol + NADH + CO2 + H+ (R08112, EC 1.3.1.25). Catalysed by dihydroxycyclohexadiene carboxylate dehydrogenase: cgR_2288.
* 4-Fluorocatechol <=> 3-Fluoro-cis,cis-muconate. 4-Fluorocatechol + Oxygen <=> 3-Fluoro-cis,cis-muconate (R08115, EC 1.13.11.1). Catalysed by catechol 1,2-dioxygenase: cgR_2284.
* 3-Fluoro-cis,cis-muconate <=> 4-Fluoromuconolactone (R08116, EC 5.5.1.1). Catalysed by muconate cycloisomerase: cgR_2283.
* 4-Fluorobenzoate <=> 4-Fluorocyclohexadiene-cis,cis-1,2-diol-1-carboxylate. 4-Fluorobenzoate + NADH + H+ + Oxygen <=> 4-Fluorocyclohexadiene-cis,cis-1,2-diol-1-carboxylate + NAD+ (R08110, EC 1.14.12.10). Catalysed by benzoate/toluate 1,2-dioxygenase subunit alpha: cgR_2285; benzoate/toluate 1,2-dioxygenase subunit beta: cgR_2286; benzoate/toluate 1,2-dioxygenase reductase component: cgR_2287.
* 4-Fluorocyclohexadiene-cis,cis-1,2-diol-1-carboxylate <=> 4-Fluorocatechol. 4-Fluorocyclohexadiene-cis,cis-1,2-diol-1-carboxylate + NAD+ <=> 4-Fluorocatechol + NADH + CO2 + H+ (R08113, EC 1.3.1.25). Catalysed by dihydroxycyclohexadiene carboxylate dehydrogenase: cgR_2288.
* 1D-chiro-Inositol <=> 1-Keto-D-chiro-inositol. 1D-chiro-Inositol + NAD+ <=> 1-Keto-D-chiro-inositol + NADH + H+ (R09951, EC 1.1.1.369). Catalysed by myo-inositol 2-dehydrogenase / D-chiro-inositol 1-dehydrogenase: cgR_0243, cgR_1994, cgR_2947, cgR_2948.
* Linamarin <=> Acetone cyanohydrin. Linamarin + H2O <=> Acetone cyanohydrin + beta-D-Glucose (R10040, EC 3.2.1.21). Catalysed by beta-glucosidase: cgR_0402.
* (S)-2-Aminobutanoate <=> 2-Oxobutanoate. (S)-2-Aminobutanoate + 2-Oxoglutarate <=> 2-Oxobutanoate + L-Glutamate (R10991, EC 2.6.1.42). Catalysed by branched-chain amino acid aminotransferase: cgR_2084.
* (R)-Lipoate <=> Enzyme N6-(lipoyl)lysine. ATP + (R)-Lipoate + [Lipoyl-carrier protein]-L-lysine <=> Protein N6-(lipoyl)lysine + AMP + Diphosphate (R11143, EC 6.3.1.20). Catalysed by lipoate---protein ligase: cgR_1157.
* (R)-Lipoate <=> Lipoylprotein. ATP + (R)-Lipoate + Glycine cleavage system H <=> Lipoylprotein + AMP + Diphosphate (R12433, EC 6.3.1.20). Catalysed by lipoate---protein ligase: cgR_1157.
* Dihydrolipoate <=> Dihydrolipoyl-AMP. ATP + Dihydrolipoate <=> Dihydrolipoyl-AMP + Diphosphate (R12434). Catalysed by lipoate---protein ligase: cgR_1157.
* Daidzin <=> Daidzein. Daidzin + H2O <=> Daidzein + beta-D-Glucose (R13051, EC 3.2.1.21). Catalysed by beta-glucosidase: cgR_0402.
* 2-Aminoethylphosphonate <=> Phosphonoacetaldehyde. 2-Aminoethylphosphonate + Oxygen + H2O <=> Phosphonoacetaldehyde + Ammonia + Hydrogen peroxide (R13389, EC 1.5.3.27). Catalysed by 2-(methylaminoethyl)phosphonate oxidase: cgR_2193.

Other genes on the map:
* cgR_1284: hypothetical protein [K02108]
* cgR_1286: hypothetical protein [K02109]
* cgR_1285: hypothetical protein [K02110]
* cgR_1288: hypothetical protein [K02111; EC 7.1.2.2, 7.2.2.1]
* cgR_1290: hypothetical protein [K02112; EC 7.1.2.2, 7.2.2.1]
* cgR_1287: hypothetical protein [K02113]
* cgR_1291: hypothetical protein [K02114]
* cgR_1289: hypothetical protein [K02115]
* cgR_2431: hypothetical protein [K02274; EC 7.1.1.9]
* cgR_2076: hypothetical protein [K02275; EC 7.1.1.9]
* cgR_2074: hypothetical protein [K02276; EC 7.1.1.9]
* cgR_2549: hypothetical protein [K02564; EC 3.5.99.6]
* cgR_2046: hypothetical protein [K03587; EC 3.4.16.4]
* cgR_2265: hypothetical protein [K03862; EC 1.14.13.82]
* cgR_2266: hypothetical protein [K03863]
* cgR_1526: hypothetical protein [K03885; EC 1.6.5.9]
* cgR_2073: hypothetical protein [K03889; EC 7.1.1.8]
* cgR_2072: hypothetical protein [K03890; EC 7.1.1.8]
* cgR_2071: hypothetical protein [K03891; EC 7.1.1.8]
* cgR_0056: hypothetical protein [K05364]
* cgR_0800: hypothetical protein [K07258; EC 3.4.16.4]
* cgR_2600: hypothetical protein [K07259; EC 3.4.16.4, 3.4.21.-]
* cgR_0267: hypothetical protein [K13686; EC 2.4.2.46]
* cgR_2767: hypothetical protein [K13687; EC 2.4.2.-]
* cgR_2075: hypothetical protein [K27109; EC 7.1.1.9]
* cgR_0849: cell wall biosynthesis protein [K27775]

Name of this pathway: Metabolic pathways - Corynebacterium glutamicum R
KEGG pathway cgt01100

Modules complete in this genome:
* Lysine biosynthesis, DAP dehydrogenase pathway, aspartate => lysine (M00526)
* Valine/isoleucine biosynthesis, pyruvate => valine / 2-oxobutanoate => isoleucine (M00019)
* Serine biosynthesis, glycerate-3P => serine (M00020)
* Cysteine biosynthesis, serine => cysteine (M00021)
* Shikimate pathway, phosphoenolpyruvate + erythrose-4P => chorismate (M00022)
* Tryptophan biosynthesis, chorismate => tryptophan (M00023)
* Tetrahydrofolate biosynthesis, GTP => THF (M00126)
* C10-C20 isoprenoid biosynthesis, bacteria (M00364)
* C10-C20 isoprenoid biosynthesis, archaea (M00365)
* Histidine biosynthesis, PRPP => histidine (M00026)
* Ornithine biosynthesis, glutamate => ornithine (M00028)
* De novo purine biosynthesis, PRPP + glutamine => IMP (M00048)
* Adenine ribonucleotide biosynthesis, IMP => ADP,ATP (M00049)
* Guanine ribonucleotide biosynthesis, IMP => GDP,GTP (M00050)
* Pyrimidine ribonucleotide biosynthesis, UMP => UDP/UTP,CDP/CTP (M00052)
* Deoxyribonucleotide biosynthesis, ADP/GDP/CDP/UDP => dATP/dGTP/dCTP/dUTP (M00053)
* beta-Oxidation, acyl-CoA synthesis (M00086)
* Citrate cycle, first carbon oxidation, oxaloacetate => 2-oxoglutarate (M00010)
* Citrate cycle, second carbon oxidation, 2-oxoglutarate => oxaloacetate (M00011)
* Glyoxylate cycle (M00012)
* Glycolysis, core module involving three-carbon compounds (M00002)
* Gluconeogenesis, oxaloacetate => fructose-6P (M00003)
* Pentose phosphate pathway (Pentose phosphate cycle) (M00004)
* PRPP biosynthesis, ribose-5P => PRPP (M00005)
* Pentose phosphate pathway, oxidative phase, glucose-6P => ribulose-5P (M00006)
* Glycolysis (Embden-Meyerhof pathway), glucose => pyruvate (M00001)
* NAD biosynthesis, aspartate => quinolinate => NAD (M00115)
* Pantothenate biosynthesis, valine/L-aspartate => pantothenate (M00119)
* Pentose phosphate pathway, non-oxidative phase, fructose-6P => ribose-5P (M00007)
* Citrate cycle (TCA cycle, Krebs cycle) (M00009)
* Proline biosynthesis, glutamate => proline (M00015)
* Lysine biosynthesis, succinyl-DAP pathway, aspartate => lysine (M00016)
* Methionine biosynthesis, aspartate => homoserine => methionine (M00017)
* Threonine biosynthesis, aspartate => homoserine => threonine (M00018)
* Coenzyme A biosynthesis, pantothenate => CoA (M00120)
* C5 isoprenoid biosynthesis, non-mevalonate pathway (M00096)
* Propanoyl-CoA metabolism, propanoyl-CoA => succinyl-CoA (M00741)
* Cytochrome bc1 complex respiratory unit (M00151)
* Cytochrome c oxidase, prokaryotes (M00155)
* UDP-Glc biosynthesis, Glc => UDP-Glc (M00549)
* Benzoate degradation, benzoate => catechol / methylbenzoate => methylcatechol (M00551)
* Catechol ortho-cleavage, catechol => 3-oxoadipate (M00568)
* Isoleucine biosynthesis, threonine => 2-oxobutanoate => isoleucine (M00570)
* F-type ATPase, prokaryotes and chloroplasts (M00157)
* Phosphate acetyltransferase-acetate kinase pathway, acetyl-CoA => acetate (M00579)
* Leucine biosynthesis, 2-oxoisovalerate => 2-oxoisocaproate (M00432)
* Fatty acid biosynthesis, elongation (M00083)
* CAM (Crassulacean acid metabolism), dark (M00168)
* Pyruvate oxidation, pyruvate => acetyl-CoA (M00307)
* Arginine biosynthesis, ornithine => arginine (M00844)
* dTDP-L-Rha biosynthesis, Glc-1P => dTDP-L-Rha (M00793)
* Lipoic acid biosynthesis, plants and bacteria, octanoyl-ACP => dihydrolipoyl-E2/H (M00881)
* Pyrimidine deoxyribonucleotide biosynthesis, UDP => dTTP (M00938)
* Proline degradation, proline => glutamate (M00970)
* Heme biosynthesis, bacteria, glutamyl-tRNA => coproporphyrin III => heme (M00926)
* UDP-GlcNAc biosynthesis, prokaryotes, Fru-6P => UDP-GlcNAc (M00909)
* Pyridoxal phosphate biosynthesis, R5P + glyceraldehyde-3P + glutamine => pyridoxal-P (M00916)
* Thiamine salvage pathway, HMP/HET => TMP (M00899)
* UDP-MurNAc biosynthesis, Fru-6P => UDP-MurNAc (M00995)
* Galactofuranan biosynthesis, decaprenyl phosphate + UDP-GlcNAc (+ dTDP-Rha/UDP-Galf) => GL-5 (M00888)
* UDP-ManNAcA biosynthesis, UDP-GlcNAc => UDP-ManNAcA (M01014)
* Mycolic acid biosynthesis, meromycolic acid + alpha-carboxyacyl-CoA + trehalose => TMM => TDM/mAGP/GMM (M00887)
* UDP-Galf biosynthesis, UDP-Glc => UDP-Galf (M01004)
* Methylcitrate cycle (M00982)
* GDP-Man biosynthesis, Fru-6P => GDP-Man (M01000)
